Methylglyoxal Metabolism in an organism or community that the file does not name
Subsystem of SRR9274967.asm1 (Gibbons-Lab/2021_microbiome_course_data), a genome-scale metabolic model of an organism or community that the file does not name. It holds 4 reactions and 9 genes.
The model file names no subsystems; reactions are grouped by the subsystem or pathway that their identifiers have in BiGG, VMH, KEGG or MetaCyc, so a group may be only a fragment of its pathway.

1. Methylglyoxal synthase, EC 4.2.3.3
   Dihydroxyacetone phosphate => Methylglyoxal + Phosphate  (cytosol)
   Genes: k141_13_14 (can also be spontaneous)
   Rhea 17937, 17938; KEGG R01016; MetaNetX MNXR101551

2. Aldose reductase (methylglyoxal), EC 1.1.1.-
   H+ + Methylglyoxal + NADPH => Acetol cytosol + NADP+  (cytosol)
   Genes: k141_34_160 or k141_37_153 or k141_3_211 or k141_3_244 or k141_45_25 or k141_62_7 or k141_62_9
   Rhea 27986, 27987; KEGG R02528; MetaNetX MNXR95788

3. D-Lactaldehyde:NAD+ 1-oxidoreductase, EC 1.1.1.78, 1.1.1.79
   H+ + Methylglyoxal + NADH => D-Lactaldehyde + NAD+  (cytosol)
   Genes: k141_34_160 or k141_37_153
   Rhea 24528, 24529; KEGG R02527; MetaNetX MNXR101008

4. Lacaldehyde reductase (R-propane-1,2-diol forming), EC 1.1.1.77
   H+ + D-Lactaldehyde + NADH <=> (R)-Propane-1,2-diol + NAD+  (cytosol)
   Genes: k141_34_160 or k141_45_51
   Rhea 23872, 23873; KEGG R03080; MetaNetX MNXR95713